One subsystem of AGORA2 Streptococcus pneumoniae GA02506, a genome-scale metabolic model of Streptococcus pneumoniae GA02506, version 2.01: 5 reactions and 3 genes.

1. L-arabinitol:NADP oxidoreductase, EC 1.1.1.21
   L-arabinitol + NADP+ <-> L-arabinose + H+ + NADPH  (cytosol)
   Genes: CN78_RS09555
   MetaNetX MNXR757

2. L-arabinose isomerase, EC 5.3.1.4
   L-arabinose <-> L-Ribulose  (cytosol)
   MetaNetX MNXR5440

3. L-ribulose-5-phosphate 3-epimerase, EC 5.1.3.22, 5.-.-.-
   L-Ribulose 5-phosphate <-> L-Xylulose 5-phosphate  (cytosol)
   Genes: 1069626.3.1839_38.peg
   MetaNetX MNXR5347

4. L-ribulose-phosphate 4-epimerase, EC 5.1.3.4
   L-Ribulose 5-phosphate <-> D-xylulose 5-phosphate(2-)  (cytosol)
   Genes: CN78_RS12435
   MetaNetX MNXR4588

5. xylose isomerase, EC 5.3.1.5
   aldehydo-D-xylose <-> D-xylulose  (cytosol)
   MetaNetX MNXR93714

Subsystem: Pentose and glucuronate interconversions